De Novo Triacylglycerol Biosynthesis TG(16:0/16:1(9Z)/20:4(8Z,11Z,14Z,17Z)) (SMP0017803, PW018678)

Organism: Homo sapiens
Category: Metabolic

Steps
1. NADH + Dihydroxyacetone phosphate + Hydrogen Ion => NAD + Glycerol 3-phosphate; catalysed by Glycerol-3-phosphate dehydrogenase [NAD(+)], cytoplasmic (GPD1)
2. Palmityl-CoA + Glycerol 3-phosphate => Coenzyme A + LPA(16:0/0:0); catalysed by Glycerol-3-phosphate acyltransferase 1, mitochondrial (GPAM)
3. LPA(16:0/0:0) + Palmitoleyl-CoA => Coenzyme A + PA(16:0/16:1(9Z)); catalysed by 1-acyl-sn-glycerol-3-phosphate acyltransferase alpha (AGPAT1)
4. Water + PA(16:0/16:1(9Z)) => DG(16:0/16:1(9Z)/0:0) + Phosphate; catalysed by Phosphatidate phosphatase LPIN1 (LPIN1)
5. DG(16:0/16:1(9Z)/0:0) + Eicosatetraenoyl-CoA => Coenzyme A + TG(16:0/16:1(9Z)/20:4(8Z,11Z,14Z,17Z)); catalysed by Diacylglycerol O-acyltransferase 1 (DGAT1)

Linked pathways
Glycolysis via Dihydroxyacetone phosphate

Proteins
Glycerol-3-phosphate acyltransferase 1, mitochondrial (GPAM, Q9HCL2); Glycerol-3-phosphate dehydrogenase [NAD(+)], cytoplasmic (GPD1, P21695); 1-acyl-sn-glycerol-3-phosphate acyltransferase alpha (AGPAT1, Q99943); Diacylglycerol O-acyltransferase 1 (DGAT1, O75907); Phosphatidate phosphatase LPIN1 (LPIN1, Q14693)

Metabolites
Coenzyme A; DG(16:0/16:1(9Z)/0:0); Dihydroxyacetone phosphate; Eicosatetraenoyl-CoA; Glycerol 3-phosphate; Hydrogen Ion; LPA(16:0/0:0); NAD; NADH; PA(16:0/16:1(9Z)); Palmitoleyl-CoA; Palmityl-CoA; Phosphate; TG(16:0/16:1(9Z)/20:4(8Z,11Z,14Z,17Z)); Water

Summary
A triglyceride (TG, triacylglycerol, TAG, or triacylglyceride) is an ester derived from glycerol and three fatty acids. Triglycerides are the main constituents of body fat in humans and other animals, as well as vegetable fat. They are also present in the blood to enable the bidirectional transference of adipose fat and blood glucose from the liver, and are a major component of human skin oils. (Wikipedia) De novo biosynthesis of triglycerides is also known as the phosphatidic acid pathway, and it is mainly associated with the liver and adipose tissue. All membrane-localized enzymes are coloured dark green in the image. First, dihydroxyacetone phosphate (or glycerone phosphate) from glycolysis is used by the cytosolic enzyme glycerol-3-phosphate dehydrogenase [NAD(+)] to synthesize sn-glycerol 3-phosphate. Second, the mitochondrial outer membrane enzyme glycerol-3-phosphate acyltransferase esterifies an acyl-group to the sn-1 position of sn-glycerol 3-phosphate to form 1-acyl-sn-glycerol 3-phosphate (lysophosphatidic acid or LPA). The next three steps are localized to the endoplasmic reticulum membrane. The enzyme 1-acyl-sn-glycerol-3-phosphate acyltransferase converts LPA into phosphatidic acid (1,2-diacyl-sn-glycerol 3-phosphate) by esterifying an acyl-group to the sn-2 position of the glycerol backbone. Next, magnesium-dependent phosphatidate phosphatase catalyzes the conversion of phosphatidic acid into diacylglycerol. Last, the enzyme diacylglycerol O-acyltransferase synthesizes triacylglycerol from diacylglycerol and a fatty acyl-CoA.

References
PMID 18238778, PMID 21873652, PMID 16214399, PMID 8944226, PMID 24549054, PMID 7772607, PMID 14702039, PMID 17974005